One subsystem of AGORA2 Stenotrophomonas maltophilia R551 3, a genome-scale metabolic model of Stenotrophomonas maltophilia R551 3, version 2.01: 15 reactions and 7 genes.

1. S-adenosylmethione:2-demthylmenaquinole methyltransferase (menaquinone 8), EC 2.1.1.163
   2-Demethylmenaquinol 8 + S-Adenosyl-L-methionine -> S-Adenosyl-L-homocysteine + H+ + Menaquinol 8  (cytosol)
   MetaNetX MNXR710

2. S-adenosylmethione:2-demthylmenaquinone methyltransferase (menaquinone 8)
   2-Demethylmenaquinone 8 + S-Adenosyl-L-methionine <-> S-Adenosyl-L-homocysteine + H+ + Menaquinone 8  (cytosol)
   Genes: 391008.4.3494.peg
   MetaNetX MNXR68360

3. 3-demethylubiquinone-9 3-o-methyltransferase, EC 2.1.1.64
   S-Adenosyl-L-methionine + 2-Octaprenyl-3-methyl-5-hydroxy-6-methoxy-1,4-benzoquinone <-> S-Adenosyl-L-homocysteine + Ubiquinone-8  (cytosol)
   Genes: 391008.4.2756_11.peg or 391008.4.2756_11.peg
   MetaNetX MNXR85363

4. Chorismate pyruvate lyase, EC 4.1.3.40
   chorismate -> 4-hydroxybenzoate + Pyruvate  (cytosol)
   MetaNetX MNXR1161

5. Hydroxybenzoate octaprenyltransferase, EC 2.5.1.39
   4-hydroxybenzoate + all-trans-Octaprenyl diphosphate -> 3-Octaprenyl-4-hydroxybenzoate + Diphosphate  (cytosol)
   Genes: 391008.4.3857_4.peg
   MetaNetX MNXR55621

6. Octaprenyl-hydroxybenzoate decarboxylase, EC 4.1.1.-
   3-Octaprenyl-4-hydroxybenzoate + H+ -> 2-Octaprenylphenol + CO2  (cytosol)
   MetaNetX MNXR3978

7. 2-Octaprenylphenol hydroxylase (anaerobic)
   2-Octaprenylphenol + 2 ATP + 3 H2O + NAD+ -> 2-Octaprenyl-6-hydroxyphenol + 2 ADP + 3 H+ + NADH + 2 phosphate  (cytosol)
   MetaNetX MNXR3981

8. 2-octaprenyl-6-hydroxyphenol methylase, EC 2.1.1.222, 2.1.1.64
   2-Octaprenyl-6-hydroxyphenol + S-Adenosyl-L-methionine -> 2-Octaprenyl-6-methoxyphenol + S-Adenosyl-L-homocysteine + H+  (cytosol)
   Genes: 391008.4.2756_11.peg or 391008.4.2756_11.peg
   MetaNetX MNXR3953

9. 2-octaprenyl-6-methoxyphenol hydroxylase, EC 1.14.13.-
   2-Octaprenyl-6-methoxyphenol + O2 -> 2-Octaprenyl-6-methoxy-1,4-benzoquinone + H2O  (cytosol)
   Genes: 391008.4.686.peg
   MetaNetX MNXR80794

10. 2-octaprenyl-6-methoxyphenol hydroxylase (anaerobic), EC 1.14.13.-
   2-Octaprenyl-6-methoxyphenol + 2 ATP + 3 H2O + NAD+ -> 2-Octaprenyl-6-methoxy-1,4-benzoquinol + 2 ADP + 3 H+ + NADH + 2 phosphate  (cytosol)

11. 2-Octaprenyl-6-methoxy-benzoquinol methylase, EC 2.1.1.201
   2-Octaprenyl-6-methoxy-1,4-benzoquinol + S-Adenosyl-L-methionine -> 2-Octaprenyl-3-methyl-6-methoxy- 1,4-benzoquinol + S-Adenosyl-L-homocysteine + H+  (cytosol)
   MetaNetX MNXR69584

12. 2-Octaprenyl-3-methyl-6-methoxy-1,4-benzoquinol hydroxylase (anaerobic), EC 1.14.13.-
   2-Octaprenyl-3-methyl-6-methoxy- 1,4-benzoquinol + 2 ATP + 3 H2O + NAD+ -> 2-Octaprenyl-3-methyl-5-hydroxy-6-methoxy-1,4-benzoquinol + 2 ADP + 3 H+ + NADH + 2 phosphate  (cytosol)
   MetaNetX MNXR69587

13. 3-Dimethylubiquinonol 3-methyltransferase, EC 2.1.1.64
   2-Octaprenyl-3-methyl-5-hydroxy-6-methoxy-1,4-benzoquinol + S-Adenosyl-L-methionine -> S-Adenosyl-L-homocysteine + H+ + Ubiquinol-8  (cytosol)
   MetaNetX MNXR1632

14. 1,4-dihydroxy-2-naphthoyl-CoA synthase
   H+ + O-Succinylbenzoyl-CoA -> 1,4-Dihydroxy-2-naphthoyl-CoA + H2O  (cytosol)
   Genes: SMAL_RS09220 or WP_012510918.1

15. 1,4-dihydroxy-2-naphthoyl-CoA hydrolase
   1,4-Dihydroxy-2-naphthoyl-CoA + H2O -> CoA + 1,4-Dihydroxy-2-naphthoate + H+  (cytosol)
   Genes: 391008.4.103.peg

Genes: 391008.4.686.peg, 391008.4.3494.peg, SMAL_RS09220, WP_012510918.1, 391008.4.2756_11.peg, 391008.4.3857_4.peg, 391008.4.103.peg

Subsystem: Ubiquinone and other terpenoid-quinone biosynthesis